One subsystem of iMK_draft04 (jdtibochab/sensitivityAnalysis), a genome-scale metabolic model of an organism or community that the file does not name: 6 reactions and 4 genes.
The model file names no subsystems; reactions are grouped by the subsystem or pathway that their identifiers have in BiGG, VMH, KEGG or MetaCyc, so a group may be only a fragment of its pathway.

- ATP C10H12N5O13P3 + Biotin + H+ → Biotinyl 5 AMP C20H27N7O9PS + Diphosphate in the mitochondria. Biotin-[acetyl-CoA-carboxylase] ligase, mitochondrial (EC 6.2.1.11, 6.3.4.10, 6.3.4.11, 6.3.4.15, 6.3.4.9), encoded by CylT021599-RA. Reaction included by getModelFromHomology
- Apo-carboxylase + Biotinyl 5 AMP C20H27N7O9PS → AMP C10H12N5O7P + H+ + Holo-[carboxylase] in the mitochondria. Holocarboxylase synthestase (biotin protein ligase), encoded by CylT021599-RA. Reaction included by getModelFromHomology
- H+ + L-Alanine + Pimeloyl-[acyl-carrier protein] → 8-Amino-7-oxononanoate + Acyl carrier protein + CO2 in the mitochondria. 8-amino-7-oxononanoate synthase, encoded by CylT006901-RA. Reaction included by getModelFromHomology
- 8-Amino-7-oxononanoate + S-Adenosyl-L-methionine → 7,8-Diaminononanoate + S-Adenosyl-4-methylthio-2-oxobutanoate in the mitochondria. Adenosylmethionine-8-amino-7-oxononanoate transaminase, encoded by CylT006381-RA. Reaction included by getModelFromHomology
- 7,8-Diaminononanoate + ATP C10H12N5O13P3 + CO2 → ADP C10H12N5O10P2 + Dethiobiotin + 3 H+ + Phosphate in the mitochondria. Dethiobiotin synthase (EC 6.3.3.3), encoded by CylT006381-RA. Reaction included by getModelFromHomology
- AMP C10H12N5O7P + Diphosphate + Holo-[carboxylase] ⇌ ATP C10H12N5O13P3 + Apo-carboxylase + Biotin in the chloroplast. Biotin-acetyl-CoA carboxy ligase (EC 6.2.1.11, 6.3.4.10, 6.3.4.11, 6.3.4.15, 6.3.4.9), encoded by CylT021599-RA or CylT021684-RA. Reaction included by getModelFromHomology

Genes: CylT021599-RA, CylT006901-RA, CylT006381-RA, CylT021684-RA

Subsystem: Cofactor biosynthesis: Biotin biosynthesis